One subsystem of 1414851.3 (emmamglass/ProbioticsAndWomensHealth), a genome-scale metabolic model of Pelistega indica: 6 reactions and 10 genes.
The model file names no subsystems; reactions are grouped by the subsystem or pathway that their identifiers have in BiGG, VMH, KEGG or MetaCyc, so a group may be only a fragment of its pathway.
Identifiers like nbg:DV706_20330 are KEGG genes, often of other species, which seem to stand in for this genome's matching genes.

- Succinyl-CoA + S-Citramalate <-> L-Citramalyl-CoA + Succinate in the cytosol. Succinyl-CoA:citramalate CoA-transferase (EC 2.8.3.7), encoded by nbg:DV706_20330 or cau:Caur_0178 or amim:MIM_c40130.
- Itaconate + Succinyl-CoA <-> Itaconyl-CoA + Succinate in the cytosol. Succinyl-CoA:citramalate CoA-transferase (EC 2.8.3.20, 2.8.3.7), encoded by nbg:DV706_20330 or amim:MIM_c40130.
- ATP + CoA + Itaconate <-> ADP + Phosphate + Itaconyl-CoA in the cytosol. Itaconate--CoA ligase (ADP-forming) (EC 6.2.1.5), encoded by hyf:DTO96_100009 or bpe:BP2541 or bgm:CAL15_09915.
- L-Citramalyl-CoA <-> H2O + Itaconyl-CoA in the cytosol. (3S)-Citramalyl-Coa Hydro-Lyase (Itaconyl-Coa-Forming) (EC 4.2.1.56), encoded by our:CEQ07_11010.
- L-Citramalyl-CoA <-> Pyruvate + Acetyl-CoA in the cytosol. (3S)-Citramalyl-Coa Pyruvate-Lyase (Acetyl-Coa-Forming) (EC 4.1.3.24, 4.1.3.25), encoded by axo:NH44784_012401 or amim:MIM_c40120.
- H+ + cis-Aconitate -> Itaconate + CO2 in the cytosol. cis-Aconitate carboxy-lyase (EC 4.1.1.6), encoded by frp:AX769_07395.

Subsystem: C5-Branched dibasic acid metabolism